AGORA2 Lactobacillus reuteri mlc3: Glycine, serine, alanine, and threonine metabolism
Organism: Lactobacillus reuteri mlc3
8 reactions and 16 genes.
Reactions are grouped by the subsystem they have in other AGORA2 strains.

1. aspartate-semialdehyde dehydrogenase, EC 1.2.1.11
   L-Aspartate 4-semialdehyde + Nicotinamide adenine dinucleotide phosphate + hydrogenphosphate <-> 4-Phospho-L-aspartate + proton + Nicotinamide adenine dinucleotide phosphate - reduced  (cytoplasm)
   Genes: WP_019252629.1 or ECM_RS0109510 or ECM_RS0109510 or WP_019252629.1
   MetaNetX MNXR832

2. aspartate kinase, EC 2.7.2.4
   L-aspartate + ATP <-> 4-Phospho-L-aspartate + ADP  (cytoplasm)
   Genes: ECM_RS0109545
   MetaNetX MNXR861

3. choline dehydrogenase, EC 1.1.1.-, 1.1.1.1
   Choline + Nicotinamide adenine dinucleotide -> betaine aldehyde + proton + Nicotinamide adenine dinucleotide - reduced  (cytoplasm)
   Genes: ECM_RS0109735 or WP_019252664.1 or ECM_RS0102740 or WP_003665087.1 or ECM_RS0106970 or WP_011953576.1 or ECM_RS0110005
   Rhea 33054; KEGG R08557; MetaNetX MNXR96697

4. L-Serine hydro-lyase (adding homocysteine)
   Hydrogen sulfide + L-serine -> L-cysteine + Water  (cytoplasm)
   Genes: ECM_RS0108130
   MetaNetX MNXR35532

5. glycine cleavage complex, EC 2.1.2.10
   S-Aminomethyldihydrolipoylprotein + 5,6,7,8-Tetrahydrofolate -> Dihydrolipolprotein + 5,10-Methylenetetrahydrofolate + Ammonium  (cytoplasm)
   Genes: (unknown gene and ECM_RS0101440) or ECM_RS0102430 or WP_019251520.1
   MetaNetX MNXR82977

6. glycine-cleavage complex, EC 1.8.1.4
   Dihydrolipolprotein + Nicotinamide adenine dinucleotide -> proton + Lipoylprotein + Nicotinamide adenine dinucleotide - reduced  (cytoplasm)
   Genes: (ECM_RS0101440 and unknown genes and ECM_RS0101440)
   MetaNetX MNXR2572

7. Glycine Hydroxymethyltransferase, Reversible, EC 2.1.2.1
   L-serine + 5,6,7,8-Tetrahydrofolate <-> Glycine + Water + 5,10-Methylenetetrahydrofolate  (cytoplasm)
   Genes: ECM_RS0101345 or WP_019251351.1
   Rhea 15484; KEGG R00945; MetaNetX MNXR100142

8. Threonine Aldolase, EC 4.1.2.5
   L-threonine <-> Acetaldehyde + Glycine  (cytoplasm)
   MetaNetX MNXR5055